Citrate cycle (TCA cycle) in Mycoplasma hyopneumoniae (strain 7448)
Subsystem of Path2Models BMID000000140231, a genome-scale metabolic model of Mycoplasma hyopneumoniae (strain 7448). It holds 14 reactions and 8 genes.
The model assigns no subsystems; reactions are grouped by the KEGG pathway of their KEGG reaction, so a group may be only a fragment of its pathway. Arrows are two-way because the pipeline did not curate directions.

1. oxalosuccinate carboxy-lyase (2-oxoglutarate-forming) (MNXR5404_i), EC 1.1.1.41, 1.1.1.42, 4.1.1.-
   H(+) + oxalatosuccinate(3-) <-> CO(2) + 2-oxoglutarate  (intracellular)

2. 2-oxoglutarate:ferredoxin oxidoreductase (decarboxylating) (MNXR3972_i), EC 1.2.7.3
   2 H(+) + CO(2) + 2 reduced ferredoxin + succinyl-CoA(5-) <-> CoA + 2 oxidized ferredoxin + 2-oxoglutarate  (intracellular)
   Genes: MHP7448_0507 or MHP7448_0571

3. R00621 (MNXR59171_i), EC 1.2.4.2
   2 H(+) + 2-oxoglutarate + Thiamine diphosphate <-> CO(2) + 3-Carboxy-1-hydroxypropyl-ThPP  (intracellular)
   Genes: MHP7448_0507 or MHP7448_0571

4. R03316 (MNXR59473_i), EC 1.2.4.2
   [Dihydrolipoyllysine-residue succinyltransferase] S-succinyldihydrolipoyllysine + Thiamine diphosphate <-> 3-Carboxy-1-hydroxypropyl-ThPP + Enzyme N6-(lipoyl)lysine  (intracellular)
   Genes: MHP7448_0507 or MHP7448_0571

5. R03270 (MNXR59470_i), EC 1.2.4.1
   H(+) + [Dihydrolipoyllysine-residue acetyltransferase] S-acetyldihydrolipoyllysine + Thiamine diphosphate <-> 2-Hydroxyethyl-ThPP + Enzyme N6-(lipoyl)lysine  (intracellular)
   Genes: MHP7448_0115 or MHP7448_0116 or MHP7448_0506 or MHP7448_0507 or MHP7448_0571

6. pyruvate:thiamin diphosphate acetaldehydetransferase (decarboxylating) (MNXR59103_i), EC 1.2.4.1, 2.2.1.6, 4.1.1.1
   H(+) + H(+) + pyruvate + Thiamine diphosphate <-> CO(2) + 2-Hydroxyethyl-ThPP  (intracellular)
   Genes: MHP7448_0115 or MHP7448_0116 or MHP7448_0506 or MHP7448_0507 or MHP7448_0571 or MetaCyc_GHZR_127_MONOMER or MetaCyc_GHZR_128_MONOMER

7. pyruvate:ferredoxin 2-oxidoreductase (CoA-acetylating) (MNXR56605_i), EC 1.2.7.-, 1.2.7.1
   H(+) + CO(2) + reduced ferredoxin + acetyl-CoA(4-) <-> CoA + oxidized ferredoxin + pyruvate  (intracellular)
   Genes: MHP7448_0115 or MHP7448_0116 or MHP7448_0506 or MHP7448_0507 or MHP7448_0571

8. enzyme N6-(dihydrolipoyl)lysine:NAD+ oxidoreductase (MNXR60456_i), EC 1.8.1.4
   H(+) + NADH(2-) + Enzyme N6-(lipoyl)lysine <-> dihydrolipoylprotein + NAD(+)  (intracellular)
   Genes: MHP7448_0507 or MHP7448_0571 or MHP7448_0115 or MHP7448_0116 or MHP7448_0506

9. acetyl-CoA:enzyme N6-(dihydrolipoyl)lysine S-acetyltransferase (MNXR15075_i), EC 2.3.1.12
   dihydrolipoylprotein + acetyl-CoA(4-) <-> CoA + [Dihydrolipoyllysine-residue acetyltransferase] S-acetyldihydrolipoyllysine  (intracellular)
   Genes: MHP7448_0506 or MHP7448_0115 or MHP7448_0116 or MHP7448_0507 or MHP7448_0571

10. succinyl-CoA:enzyme N6-(dihydrolipoyl)lysine S-succinyltransferase (MNXR15076_i), EC 2.3.1.61
   dihydrolipoylprotein + succinyl-CoA(5-) <-> CoA + [Dihydrolipoyllysine-residue succinyltransferase] S-succinyldihydrolipoyllysine  (intracellular)
   Genes: MHP7448_0507 or MHP7448_0571

11. (S)-malate:NAD+ oxidoreductase (MNXR3464_i), EC 1.1.1.299, 1.1.1.37, 1.1.1.38
   H(+) + NADH(2-) + oxaloacetate <-> NAD(+) + (S)-malate  (intracellular)
   Genes: MetaCyc_GHZR_150_MONOMER

12. (S)-malate hydro-lyase (fumarate-forming) (MNXR2338_i), EC 4.2.1.2
   H2O + fumarate(2-) <-> (S)-malate  (intracellular)

13. citrate hydro-lyase (cis-aconitate-forming) (MNXR443_i), EC 4.2.1.3, 4.2.1.4
   H2O + cis-aconitate(3-) <-> citrate  (intracellular)

14. acetyl-CoA:oxaloacetate C-acetyltransferase (thioester-hydrolysing) (MNXR1298_i), EC 2.3.3.1, 2.3.3.3, 4.1.3.7
   H2O + acetyl-CoA(4-) + oxaloacetate <-> H(+) + CoA + citrate  (intracellular)

Genes: MHP7448_0115, MHP7448_0116, MHP7448_0506, MHP7448_0507, MHP7448_0571, MetaCyc_GHZR_127_MONOMER, MetaCyc_GHZR_128_MONOMER, MetaCyc_GHZR_150_MONOMER